guanosine nucleotides degradation III in an organism or community that the file does not name
Subsystem of GCA_002925905.1 (dienerlab/2026_strain_course), a genome-scale metabolic model of an organism or community that the file does not name. It holds 27 reactions and 11 genes.

1. Adenosine 5'-monophosphate phosphohydrolase (rxn00132_c0), EC 3.1.3.5
   H2O + AMP => Phosphate + Adenosine  (cytosol)
   Genes: PRDB01000001_1_923 or PRDB01000004_1_411 or PRDB01000008_1_77 or PRDB01000010_1_158 or PRDB01000010_1_20 or PRDB01000020_1_57
   KEGG R00183; MetaNetX MNXR102037

2. Adenosine:phosphate alpha-D-ribosyltransferase (rxn01138_c0), EC 2.4.2.1
   Phosphate + Adenosine <=> Adenine + Ribose 1-phosphate  (cytosol)
   Genes: PRDB01000001_1_933 or PRDB01000005_1_138 or PRDB01000009_1_8
   KEGG R01561; MetaNetX MNXR103343

3. Deoxyadenosine:orthophosphate ribosyltransferase (rxn01859_c0), EC 2.4.2.1
   Phosphate + Deoxyadenosine <=> Adenine + deoxyribose-1-phosphate  (cytosol)
   Genes: PRDB01000001_1_933 or PRDB01000005_1_138 or PRDB01000009_1_8
   KEGG R02557; MetaNetX MNXR103344

4. Deoxyguanosine:orthophosphate ribosyltransferase (rxn01446_c0), EC 2.4.2.2, 2.4.2.4
   Phosphate + Deoxyguanosine <=> Guanine + deoxyribose-1-phosphate  (cytosol)
   Genes: PRDB01000001_1_931 or PRDB01000001_1_933 or PRDB01000005_1_138 or PRDB01000009_1_8
   KEGG R01969; MetaNetX MNXR103346

5. Guanine aminohydrolase (rxn01225_c0), EC 3.5.4.3
   H2O + H+ + Guanine => NH3 + XAN  (cytosol)
   Genes: PRDB01000011_1_225
   KEGG R01676; MetaNetX MNXR100464

6. guanosine:phosphate alpha-D-ribosyltransferase (rxn01548_c0), EC 2.4.2.1
   Phosphate + Guanosine <=> Ribose 1-phosphate + Guanine  (cytosol)
   Genes: PRDB01000001_1_933 or PRDB01000005_1_138 or PRDB01000009_1_8
   KEGG R02147; MetaNetX MNXR103345

7. inosine:phosphate alpha-D-ribosyltransferase (rxn01358_c0), EC 2.4.2.1
   Phosphate + Inosine <=> Ribose 1-phosphate + HYXN  (cytosol)
   Genes: PRDB01000001_1_933 or PRDB01000005_1_138 or PRDB01000009_1_8
   KEGG R01863; MetaNetX MNXR103347

8. Deoxyinosine:orthophosphate ribosyltransferase (rxn01985_c0), EC 2.4.2.2, 2.4.2.4
   Phosphate + Deoxyinosine <=> HYXN + deoxyribose-1-phosphate  (cytosol)
   Genes: PRDB01000001_1_931 or PRDB01000001_1_933 or PRDB01000005_1_138 or PRDB01000009_1_8
   KEGG R02748; MetaNetX MNXR103348

9. deoxyuridine:orthophosphate 2-deoxy-D-ribosyltransferase (rxn01799_c0), EC 2.4.2.2, 2.4.2.4
   Phosphate + Deoxyuridine <=> Uracil + deoxyribose-1-phosphate  (cytosol)
   Genes: PRDB01000001_1_931 or PRDB01000001_1_933 or PRDB01000005_1_138 or PRDB01000009_1_8
   KEGG R02484; MetaNetX MNXR97818

10. purine-nucleoside:phosphate ribosyltransferase (rxn01684_c0), EC 2.4.2.1
   Phosphate + Nebularine <=> Ribose 1-phosphate + Purine  (cytosol)
   Genes: PRDB01000001_1_933 or PRDB01000005_1_138 or PRDB01000009_1_8
   KEGG R08368; MetaNetX MNXR103350

11. Cytidine-5'-monophosphate phosphohydrolase (rxn00363_c0), EC 3.1.3.5
   H2O + CMP => Phosphate + Cytidine  (cytosol)
   Genes: PRDB01000001_1_923 or PRDB01000004_1_411 or PRDB01000008_1_77 or PRDB01000010_1_158 or PRDB01000010_1_20 or PRDB01000020_1_57
   KEGG R00511; MetaNetX MNXR102034

12. Uridine 5'-monophosphate phosphohydrolase (rxn00708_c0), EC 3.1.3.5
   H2O + UMP => Phosphate + Uridine  (cytosol)
   Genes: PRDB01000001_1_923 or PRDB01000004_1_411 or PRDB01000008_1_77 or PRDB01000010_1_158 or PRDB01000010_1_20 or PRDB01000020_1_57
   KEGG R00963; MetaNetX MNXR102032

13. Inosine 5'-monophosphate phosphohydrolase (rxn00831_c0), EC 3.1.3.5
   H2O + IMP => Phosphate + Inosine  (cytosol)
   Genes: PRDB01000001_1_923 or PRDB01000004_1_411 or PRDB01000008_1_77 or PRDB01000010_1_158 or PRDB01000010_1_20 or PRDB01000020_1_57
   KEGG R01126; MetaNetX MNXR102030

14. Guanosine 5'-monophosphate phosphohydrolase (rxn00913_c0), EC 3.1.3.5
   H2O + GMP => Phosphate + Guanosine  (cytosol)
   Genes: PRDB01000001_1_923 or PRDB01000004_1_411 or PRDB01000008_1_77 or PRDB01000010_1_158 or PRDB01000010_1_20 or PRDB01000020_1_57
   KEGG R01227; MetaNetX MNXR100381

15. Thymidylate 5'-phosphohydrolase (rxn01145_c0), EC 3.1.3.5
   H2O + dTMP => Phosphate + Thymidine  (cytosol)
   Genes: PRDB01000001_1_923 or PRDB01000004_1_411 or PRDB01000008_1_77 or PRDB01000010_1_158 or PRDB01000010_1_20 or PRDB01000020_1_57
   KEGG R01569; MetaNetX MNXR102035

16. 2'-Deoxycytidine 5'-monophosphate phosphohydrolase (rxn01218_c0), EC 3.1.3.5
   H2O + dCMP => Phosphate + Deoxycytidine  (cytosol)
   Genes: PRDB01000001_1_923 or PRDB01000004_1_411 or PRDB01000008_1_77 or PRDB01000010_1_158 or PRDB01000010_1_20 or PRDB01000020_1_57
   KEGG R01664; MetaNetX MNXR102033

17. 2'-Deoxyguanosine 5'-monophosphate phosphohydrolase (rxn01445_c0), EC 3.1.3.5
   H2O + dGMP => Phosphate + Deoxyguanosine  (cytosol)
   Genes: PRDB01000001_1_923 or PRDB01000004_1_411 or PRDB01000008_1_77 or PRDB01000010_1_158 or PRDB01000010_1_20 or PRDB01000020_1_57
   KEGG R01968; MetaNetX MNXR102038

18. 2'-Deoxyadenosine 5'-monophosphate phosphohydrolase (rxn01507_c0), EC 3.1.3.5
   H2O + dAMP => Phosphate + Deoxyadenosine  (cytosol)
   Genes: PRDB01000001_1_923 or PRDB01000004_1_411 or PRDB01000008_1_77 or PRDB01000010_1_158 or PRDB01000010_1_20 or PRDB01000020_1_57
   KEGG R02088; MetaNetX MNXR102036

19. 2'-Deoxyuridine 5'-monophosphate phosphohydrolase (rxn01521_c0), EC 3.1.3.5
   H2O + dUMP => Phosphate + Deoxyuridine  (cytosol)
   Genes: PRDB01000001_1_923 or PRDB01000004_1_411 or PRDB01000008_1_77 or PRDB01000010_1_158 or PRDB01000010_1_20 or PRDB01000020_1_57
   KEGG R02102; MetaNetX MNXR102028

20. Nicotinamide ribonucleotide phosphohydrolase (rxn01670_c0), EC 3.1.3.5
   H2O + Nicotinamide ribonucleotide => Phosphate + N-Ribosylnicotinamide  (cytosol)
   Genes: PRDB01000001_1_923 or PRDB01000004_1_411 or PRDB01000008_1_77 or PRDB01000010_1_158 or PRDB01000010_1_20 or PRDB01000020_1_57
   KEGG R02323; MetaNetX MNXR101970

21. N-Ribosylnicotinamide:orthophosphate ribosyltransferase (rxn01646_c0), EC 2.4.2.1
   Phosphate + N-Ribosylnicotinamide => H+ + Ribose 1-phosphate + Nicotinamide  (cytosol)
   Genes: PRDB01000001_1_933 or PRDB01000005_1_138 or PRDB01000009_1_8
   KEGG R02294; MetaNetX MNXR103048

22. Xanthosine 5'-phosphate phosphohydrolase (rxn01961_c0), EC 3.1.3.5
   H2O + XMP => Phosphate + Xanthosine  (cytosol)
   Genes: PRDB01000001_1_923 or PRDB01000004_1_411 or PRDB01000008_1_77 or PRDB01000010_1_158 or PRDB01000010_1_20 or PRDB01000020_1_57
   KEGG R02719; MetaNetX MNXR102029

23. Xanthosine:orthophosphate ribosyltransferase (rxn01649_c0), EC 2.4.2.1
   Phosphate + Xanthosine => Ribose 1-phosphate + XAN  (cytosol)
   Genes: PRDB01000001_1_933 or PRDB01000005_1_138 or PRDB01000009_1_8
   KEGG R02297; MetaNetX MNXR103349

24. Nicotinate D-ribonucleotide phosphohydrolase (rxn02400_c0), EC 3.1.3.5
   H2O + Nicotinate ribonucleotide => Phosphate + Nicotinate D-ribonucleoside  (cytosol)
   Genes: PRDB01000001_1_923 or PRDB01000004_1_411 or PRDB01000008_1_77 or PRDB01000010_1_158 or PRDB01000010_1_20 or PRDB01000020_1_57
   KEGG R03346; MetaNetX MNXR102027

25. Nicotinate D-ribonucleoside:orthophosphate ribosyltransferase (rxn01647_c0), EC 2.4.2.1
   Phosphate + Nicotinate D-ribonucleoside => H+ + Ribose 1-phosphate + Niacin  (cytosol)
   Genes: PRDB01000001_1_933 or PRDB01000005_1_138 or PRDB01000009_1_8
   KEGG R02295; MetaNetX MNXR102011

26. 5'-ribonucleotide phosphohydrolase (rxn05050_c0), EC 3.1.3.5
   H2O + 5'-Ribonucleotide => Phosphate + H+ + Ribonucleoside  (cytosol)
   Genes: PRDB01000001_1_923 or PRDB01000004_1_411 or PRDB01000008_1_77 or PRDB01000010_1_158 or PRDB01000010_1_20 or PRDB01000020_1_57
   KEGG R07297; MetaNetX MNXR110972

27. 5'-nucleotidase (dIMP) (rxn09010_c0), EC 3.1.3.5
   H2O + dIMP => Phosphate + Deoxyinosine  (cytosol)
   Genes: PRDB01000001_1_923 or PRDB01000004_1_411 or PRDB01000008_1_77 or PRDB01000010_1_158 or PRDB01000010_1_20 or PRDB01000020_1_57